Pathway: 2-Oxocarboxylic acid metabolism - Bradyrhizobium sp. BWA-3-5
KEGG pathway brab01210
Organism: Bradyrhizobium sp. BWA-3-5 (Prokaryotes > Bacteria > Alphaproteobacteria > Bradyrhizobium)
The steps and any description are KEGG's general ones. This genome's genes are matched to them by orthology.
Only part of this genome's gene assignments is listed here.
Class: Pathway map

2-Oxocarboxylic acids, also called 2-oxo acids and alpha-keto acids, are the most elementary set of metabolites that includes pyruvate (2-oxopropanoate), 2-oxobutanoate, oxaloacetate (2-oxosuccinate) and 2-oxoglutarate. This diagram illustrates the architecture of chain extension and modification reaction modules for 2-oxocarboxylic acids. The chain extension module RM001 is a tricarboxylic pathway where acetyl-CoA derived carbon is used to extend the chain length by one. The chain modification modules RM002 (including RM032) and RM033, together with a reductive amination step (RC00006 or RC00036), generate basic and branched-chain amino acids, respectively. The modification module RM030 is used in the biosynthesis of glucosinolates, a class of plant secondary metabolites, for conversion to oxime followed by addition of thio-glucose moiety. Furthermore, the chain extension from 2-oxoadipate to 2-oxosuberate is followed by coenzyme B biosynthesis in methonogenic archaea.

## Valine/isoleucine biosynthesis, pyruvate => valine / 2-oxobutanoate => isoleucine (module M00019, complete in this genome)
Step 1: Pyruvate => (S)-2-Acetolactate. (S)-2-Acetolactate + CO2 <=> 2 Pyruvate (R00226, EC 2.2.1.6). Catalysed by acetolactate synthase I/III small subunit: ilvN (RX331_08455).
Step 2: (S)-2-Acetolactate <=> 3-Hydroxy-3-methyl-2-oxobutanoic acid (R05071, EC 1.1.1.86). Catalysed by ketol-acid reductoisomerase: ilvC (RX331_08475).
Step 3: 3-Hydroxy-3-methyl-2-oxobutanoic acid => (R)-2,3-Dihydroxy-3-methylbutanoate. (R)-2,3-Dihydroxy-3-methylbutanoate + NADP+ <=> 3-Hydroxy-3-methyl-2-oxobutanoic acid + NADPH + H+ (R04440, EC 1.1.1.86). Catalysed by ketol-acid reductoisomerase: ilvC.
* Alternative to steps 2-3: (S)-2-Acetolactate => (R)-2,3-Dihydroxy-3-methylbutanoate. (R)-2,3-Dihydroxy-3-methylbutanoate + NADP+ <=> (S)-2-Acetolactate + NADPH + H+ (R04439, EC 1.1.1.86). Catalysed by ketol-acid reductoisomerase: ilvC.
Step 4: (R)-2,3-Dihydroxy-3-methylbutanoate => 3-Methyl-2-oxobutanoic acid. Reaction R04441.
Step 5: 3-Methyl-2-oxobutanoic acid <=> L-Valine. Reaction R01214.
Step 6: New starting compound: 2-Oxobutanoate => (S)-2-Aceto-2-hydroxybutanoate. Pyruvate + 2-Oxobutanoate <=> (S)-2-Aceto-2-hydroxybutanoate + CO2 (R08648, EC 2.2.1.6). Catalysed by acetolactate synthase I/III small subunit: ilvN.
Step 7: (S)-2-Aceto-2-hydroxybutanoate <=> (R)-3-Hydroxy-3-methyl-2-oxopentanoate (R05069, EC 1.1.1.86). Catalysed by ketol-acid reductoisomerase: ilvC.
Step 8: (R)-3-Hydroxy-3-methyl-2-oxopentanoate => (R)-2,3-Dihydroxy-3-methylpentanoate. (R)-2,3-Dihydroxy-3-methylpentanoate + NADP+ <=> (R)-3-Hydroxy-3-methyl-2-oxopentanoate + NADPH + H+ (R05068, EC 1.1.1.86). Catalysed by ketol-acid reductoisomerase: ilvC.
Step 9: (R)-2,3-Dihydroxy-3-methylpentanoate => (S)-3-Methyl-2-oxopentanoic acid. Reaction R05070.
Step 10: (S)-3-Methyl-2-oxopentanoic acid <=> L-Isoleucine. Reaction R02199.

## Leucine biosynthesis, 2-oxoisovalerate => 2-oxoisocaproate (module M00432, complete in this genome)
Step 1: 3-Methyl-2-oxobutanoic acid + Acetyl-CoA => alpha-Isopropylmalate. Reaction R01213.
Step 2: alpha-Isopropylmalate => (2R,3S)-3-Isopropylmalate. alpha-Isopropylmalate <=> 2-Isopropylmaleate + H2O (R03968, EC 4.2.1.33). Catalysed by 3-isopropylmalate/(R)-2-methylmalate dehydratase large subunit: leuC (RX331_01745); 3-isopropylmalate/(R)-2-methylmalate dehydratase small subunit: leuD (RX331_01710). Then: (2R,3S)-3-Isopropylmalate <=> 2-Isopropylmaleate + H2O (R04001, EC 4.2.1.33). Catalysed by 3-isopropylmalate/(R)-2-methylmalate dehydratase large subunit: leuC; 3-isopropylmalate/(R)-2-methylmalate dehydratase small subunit: leuD.
Step 3: (2R,3S)-3-Isopropylmalate => 4-Methyl-2-oxopentanoate. Reaction R04426 then R01652.

## Ornithine biosynthesis, glutamate => ornithine (module M00028, partly present)
Step 1: L-Glutamate => N-Acetyl-L-glutamate. Reaction R00259.
Step 2: N-Acetyl-L-glutamate => N-Acetyl-L-glutamate 5-phosphate. ATP + N-Acetyl-L-glutamate <=> ADP + N-Acetyl-L-glutamate 5-phosphate (R02649, EC 2.7.2.8). Catalysed by acetylglutamate kinase: argB (RX331_36135).
Step 3: N-Acetyl-L-glutamate 5-phosphate => N-Acetyl-L-glutamate 5-semialdehyde. N-Acetyl-L-glutamate 5-semialdehyde + Orthophosphate + NADP+ <=> N-Acetyl-L-glutamate 5-phosphate + NADPH + H+ (R03443, EC 1.2.1.38). Catalysed by N-acetyl-gamma-glutamyl-phosphate reductase: argC (RX331_20255), argC (RX331_20260).
Step 4: N-Acetyl-L-glutamate 5-semialdehyde => N-Acetylornithine. N-Acetylornithine + 2-Oxoglutarate <=> N-Acetyl-L-glutamate 5-semialdehyde + L-Glutamate (R02283, EC 2.6.1.11). Catalysed by acetylornithine/N-succinyldiaminopimelate aminotransferase: RX331_03245.
Step 5: N-Acetylornithine => L-Ornithine. Reaction R00669 or R02282.

## Further reactions
* (R)-2-Methylmalate => 2-Methylmaleate. (R)-2-Methylmalate <=> 2-Methylmaleate + H2O (R03896, EC 4.2.1.35). Catalysed by 3-isopropylmalate/(R)-2-methylmalate dehydratase large subunit: leuC; 3-isopropylmalate/(R)-2-methylmalate dehydratase small subunit: leuD.
* 2-Methylmaleate => D-erythro-3-Methylmalate. 2-Methylmaleate + H2O <=> D-erythro-3-Methylmalate (R03898, EC 4.2.1.35). Catalysed by 3-isopropylmalate/(R)-2-methylmalate dehydratase large subunit: leuC; 3-isopropylmalate/(R)-2-methylmalate dehydratase small subunit: leuD.
* Oxaloacetate + Acetyl-CoA => Citrate. Citrate + CoA <=> Acetyl-CoA + H2O + Oxaloacetate (R00351, EC 2.3.3.1). Catalysed by citrate synthase: RX331_37020.
* L-Aspartate 4-semialdehyde => L-2,4-Diaminobutanoate. L-Glutamate + L-Aspartate 4-semialdehyde <=> 2-Oxoglutarate + L-2,4-Diaminobutanoate (R06977, EC 2.6.1.76). Catalysed by diaminobutyrate-2-oxoglutarate transaminase: ectB (RX331_24730).
* 2-Oxoglutarate => Succinyl-CoA. 2-Oxoglutarate + CoA + NAD+ <=> Succinyl-CoA + CO2 + NADH + H+ (R08549, EC 1.2.1.105). Catalysed by dihydrolipoyl dehydrogenase: lpdA (RX331_01935), lpdA (RX331_18175); 2-oxoglutarate dehydrogenase E2 component (dihydrolipoamide succinyltransferase): odhB (RX331_01925).
* 2-Oxoadipate => Glutaryl-CoA. 2-Oxoadipate + CoA + NAD+ <=> Glutaryl-CoA + CO2 + NADH + H+ (R01933, EC 1.2.1.-). Catalysed by dihydrolipoyl dehydrogenase: lpdA; 2-oxoglutarate dehydrogenase E2 component (dihydrolipoamide succinyltransferase): odhB.
* Pyruvate => Acetyl-CoA. Pyruvate + CoA + NAD+ <=> Acetyl-CoA + CO2 + NADH + H+ (R00209, EC 1.2.1.104). Catalysed by pyruvate dehydrogenase E1 component subunit alpha: pdhA (RX331_18150); dihydrolipoyl dehydrogenase: lpdA.
* 3-Methyl-2-oxobutanoic acid => 2-Methylpropanoyl-CoA. 3-Methyl-2-oxobutanoic acid + CoA + NAD+ <=> 2-Methylpropanoyl-CoA + CO2 + NADH + H+ (R01210, EC 1.2.1.25). Catalysed by dihydrolipoyl dehydrogenase: lpdA.
* (S)-3-Methyl-2-oxopentanoic acid => (S)-2-Methylbutanoyl-CoA. (S)-3-Methyl-2-oxopentanoic acid + CoA + NAD+ <=> (S)-2-Methylbutanoyl-CoA + CO2 + NADH + H+ (R03171, EC 1.2.1.25). Catalysed by dihydrolipoyl dehydrogenase: lpdA.
* alpha-Isopropylmalate => (2R,3S)-3-Isopropylmalate. (2R,3S)-3-Isopropylmalate <=> alpha-Isopropylmalate (R10170, EC 4.2.1.33). Catalysed by 3-isopropylmalate/(R)-2-methylmalate dehydratase large subunit: leuC; 3-isopropylmalate/(R)-2-methylmalate dehydratase small subunit: leuD.
* 4-Methyl-2-oxopentanoate => 3-Methylbutanoyl-CoA. 4-Methyl-2-oxopentanoate + CoA + NAD+ <=> 3-Methylbutanoyl-CoA + CO2 + NADH + H+ (R01651, EC 1.2.1.25). Catalysed by dihydrolipoyl dehydrogenase: lpdA.
* 2-(2'-Methylthio)ethylmalic acid <=> 3-(2'-Methylthio)ethylmalic acid (R08620, EC 4.2.1.170). Catalysed by 3-isopropylmalate/(R)-2-methylmalate dehydratase large subunit: leuC.
* 2-(3'-Methylthio)propylmalic acid <=> 3-(3'-Methylthio)propylmalic acid (R08624, EC 4.2.1.170). Catalysed by 3-isopropylmalate/(R)-2-methylmalate dehydratase large subunit: leuC.
* 2-(4'-Methylthio)butylmalic acid <=> 3-(4'-Methylthio)butylmalic acid (R08628, EC 4.2.1.170). Catalysed by 3-isopropylmalate/(R)-2-methylmalate dehydratase large subunit: leuC.
* 2-(5'-Methylthio)pentylmalic acid <=> 3-(5'-Methylthio)pentylmalic acid (R08634, EC 4.2.1.170). Catalysed by 3-isopropylmalate/(R)-2-methylmalate dehydratase large subunit: leuC.
* 2-(6'-Methylthio)hexylmalic acid <=> 3-(6'-Methylthio)hexylmalic acid (R08641, EC 4.2.1.170). Catalysed by 3-isopropylmalate/(R)-2-methylmalate dehydratase large subunit: leuC.
* 2-(7'-Methylthio)heptylmalic acid <=> 3-(7'-Methylthio)heptylmalic acid (R08645, EC 4.2.1.170). Catalysed by 3-isopropylmalate/(R)-2-methylmalate dehydratase large subunit: leuC.

## Modules complete in this genome
* Valine/isoleucine biosynthesis, pyruvate => valine / 2-oxobutanoate => isoleucine (M00019)
* Citrate cycle, first carbon oxidation, oxaloacetate => 2-oxoglutarate (M00010)
* Citrate cycle, second carbon oxidation, 2-oxoglutarate => oxaloacetate (M00011)
* Leucine biosynthesis, 2-oxoisovalerate => 2-oxoisocaproate (M00432)
